A KEGG organism pathway
Organism: Salmonella enterica subsp. enterica serovar Paratyphi B (Prokaryotes > Bacteria > Enterobacteria > Salmonella)
Genes are placed on KEGG's reference pathway by orthology. The organism may not use every step.

## Reactions
  Chloroacetic acid => Glycolate. Chloroacetic acid + H2O <=> Glycolate + Hydrochloric acid (R05287, EC 3.8.1.3). Catalysed by haloacetate dehalogenase: SPAB_03268.
  trans-3-Chloro-2-propene-1-ol => trans-3-Chloroallyl aldehyde. trans-3-Chloro-2-propene-1-ol + NAD+ <=> trans-3-Chloroallyl aldehyde + NADH + H+ (R05233, EC 1.1.1.1). Catalysed by alcohol dehydrogenase: SPAB_05010; S-(hydroxymethyl)glutathione dehydrogenase / alcohol dehydrogenase: SPAB_01652; acetaldehyde dehydrogenase / alcohol dehydrogenase: SPAB_01493, SPAB_02687; alcohol dehydrogenase, propanol-preferring: SPAB_01731.
  cis-3-Chloro-2-propene-1-ol => cis-3-Chloroallyl aldehyde. cis-3-Chloro-2-propene-1-ol + NAD+ <=> cis-3-Chloroallyl aldehyde + NADH + H+ (R05234, EC 1.1.1.1). Catalysed by alcohol dehydrogenase: SPAB_05010; S-(hydroxymethyl)glutathione dehydrogenase / alcohol dehydrogenase: SPAB_01652; acetaldehyde dehydrogenase / alcohol dehydrogenase: SPAB_01493, SPAB_02687; alcohol dehydrogenase, propanol-preferring: SPAB_01731.

The pathway described above: Chloroalkane and chloroalkene degradation - Salmonella enterica subsp. enterica serovar Paratyphi B
KEGG pathway spq00625
Class: Metabolism > Xenobiotics biodegradation and metabolism
